Carbohydrates and related molecules in an organism or community that the file does not name
Subsystem of GCF_001406695.1 (pascalaldo/bigg_models_data), a genome-scale metabolic model of an organism or community that the file does not name. It holds 9 reactions and 6 genes.
The model file names no subsystems; reactions are grouped by the subsystem or pathway that their identifiers have in BiGG, VMH, KEGG or MetaCyc, so a group may be only a fragment of its pathway.

1. Aldehyde dehydrogenase  aminoacetaldehyde  NAD (ALDD31_1)
   Aminoacetaldehyde C2H5NO + H2O + Nicotinamide adenine dinucleotide → Glycine + 2 H+ + Nicotinamide adenine dinucleotide - reduced  (cytosol)

2. Beta glucosidase  cellobiose (BG_CELLB), EC 3.2.1.21, 3.2.1.74
   Cellobiose + H2O → 2 D-Glucose  (extracellular space)
   Genes: CLOINNGCF_001406695_03965 or CLOINNGCF_001406695_16335

3. Beta glucosidase  methyl alpha D glucoside (BG_MADG), EC 3.2.1.21
   H2O + Alpha Methyl D glucoside → D-Glucose + Methanol  (extracellular space)
   Genes: CLOINNGCF_001406695_03965

4. Beta glucosidase (BG_MBDG), EC 3.2.1.21
   H2O + Beta Methylglucoside → D-Glucose + Methanol  (extracellular space)
   Genes: CLOINNGCF_001406695_03965

5. Glyoxalate carboligase (GLXCBL), EC 4.1.1.47
   2 Glyoxylate + H+ → 2 Hydroxy 3 oxopropanoate + CO2  (cytosol)

6. 2 hydroxy 3 oxopropionate reductase  NAD (HOXPRx), EC 1.1.1.60
   (R)-Glycerate + Nicotinamide adenine dinucleotide ⇌ 2 Hydroxy 3 oxopropanoate + H+ + Nicotinamide adenine dinucleotide - reduced  (cytosol)
   Genes: CLOINNGCF_001406695_16735

7. Inositol catabolic reactions  lumped (INSCR)
   2-Inosose + ATP → ADP + Dihydroxyacetone phosphate + 2 H+ + Malonate semialdehyde  (cytosol)
   Genes: CLOINNGCF_001406695_03870

8. B phosphoglucomutase (PGMT_B), EC 5.4.2.6
   Beta D glucose 6 phosphate ⇌ Beta D Glucose 1 phosphate  (cytosol)
   Genes: CLOINNGCF_001406695_03995

9. Salicin 6 phosphate glucohydrolase (S6PG), EC 3.2.1.86
   H2O + Salicin 6-phosphate → 2 Hydroxymethyl phenol + D-Glucose 6-phosphate  (cytosol)
   Genes: CLOINNGCF_001406695_03965 or CLOINNGCF_001406695_07380 or (CLOINNGCF_001406695_03965 and CLOINNGCF_001406695_07380)

Genes: CLOINNGCF_001406695_03965, CLOINNGCF_001406695_16335, CLOINNGCF_001406695_16735, CLOINNGCF_001406695_03870, CLOINNGCF_001406695_03995, CLOINNGCF_001406695_07380